Taurine and hypotaurine metabolism in Beutenbergia cavernae (strain ATCC BAA-8 / DSM 12333 / NBRC 16432)
Subsystem of Path2Models BMID000000141487, a genome-scale metabolic model of Beutenbergia cavernae (strain ATCC BAA-8 / DSM 12333 / NBRC 16432). It holds 5 reactions and 11 genes.
The model assigns no subsystems; reactions are grouped by the KEGG pathway of their KEGG reaction, so a group may be only a fragment of its pathway. Arrows are two-way because the pipeline did not curate directions.

1. acetyl-CoA:phosphate acetyltransferase, EC 2.3.1.8
   CoA + acetyl phosphate(2-) ⇌ acetyl-CoA(4-) + phosphate  (intracellular)
   Genes: Bcav_3048 or MetaCyc_GI1Z_3092_MONOMER

2. (5-L-glutamyl)-peptide:taurine 5-glutamyltransferase, EC 2.3.2.2
   taurine + (5-L-Glutamyl)-peptide ⇌ a peptide + 5-Glutamyl-taurine  (intracellular)
   Genes: Bcav_0464

3. ATP:acetate phosphotransferase, EC 2.7.2.1, 2.7.2.15
   acetyl phosphate(2-) + ADP ⇌ acetate + ATP  (intracellular)
   Genes: Bcav_3049 or MetaCyc_GI1Z_3093_MONOMER

4. L-glutamate:NAD+ oxidoreductase (deaminating), EC 1.4.1.2, 1.4.1.3, 1.4.1.4
   H2O + NAD(+) + L-glutamate ⇌ H(+) + NADH(2-) + NH4(+) + 2-oxoglutarate  (intracellular)
   Genes: Bcav_1575 or Bcav_0346 or Bcav_2216 or Bcav_2217 or MetaCyc_GI1Z_1597_MONOMER

5. taurine:2-oxoglutarate aminotransferase, EC 2.6.1.55
   2-oxoglutarate + taurine ⇌ sulfoacetaldehyde + L-glutamate  (intracellular)
   Genes: Bcav_2572

Genes: Bcav_1575, Bcav_0346, Bcav_2216, Bcav_2217, MetaCyc_GI1Z_1597_MONOMER, Bcav_3048, MetaCyc_GI1Z_3092_MONOMER, Bcav_0464, Bcav_3049, MetaCyc_GI1Z_3093_MONOMER, Bcav_2572